One subsystem of AGORA2 Acinetobacter baumannii Naval 17, a genome-scale metabolic model of Acinetobacter baumannii Naval 17, version 2.01: 36 reactions and 44 genes.

reaction | equation | compartment | EC | gene rule | PMID
3-hydroxyisobutyryl-CoA hydrolase | (S)-3-Hydroxyisobutyryl-CoA + Water → 3-hydroxy-2-methylpropanoate + Coenzyme A + proton | cytosol | 3.1.2.4 | ACINNAV7_RS22370 or ACINNAV7_RS11500 | -
3 hydroxyisobutyrate dehydrogenase | 3-hydroxy-2-methylpropanoate + Nicotinamide adenine dinucleotide → 2-methyl-3-oxopropanoate + proton + Nicotinamide adenine dinucleotide - reduced | cytosol | 1.1.1.31 | ACINNAV7_RS11480 or (ACINNAV7_RS18110 or ACINNAV7_RS12495 or ACINNAV7_RS07795 or ACINNAV7_RS21270) | -
methylmalonate-semialdehyde dehydrogenase | 2-methyl-3-oxopropanoate + Coenzyme A + Nicotinamide adenine dinucleotide → Carbon dioxide + Nicotinamide adenine dinucleotide - reduced + Propanoyl-CoA | cytosol | 1.2.1.27 | ACINNAV7_RS06475 or ACINNAV7_RS18545 or ACINNAV7_RS11475 | -
acyl-CoA dehydrogenase (Isobutiryl-CoA) | 2 isobutyryl-CoA(4-) + O2 → 2 2-Methylprop-2-enoyl-CoA + 2 Water | cytosol | 1.3.8.1 | ACINNAV7_RS21285 or ACINNAV7_RS18105 or ACINNAV7_RS21230 or ACINNAV7_RS11490 | -
2-Methylpropanoyl-coa[c]:(acceptor) 2,3-oxidoreductase | Flavin adenine dinucleotide oxidized + isobutyryl-CoA(4-) ⇌ 2-Methylprop-2-enoyl-CoA + Flavin adenine dinucleotide reduced | cytosol | 1.3.8.1, 1.3.8.7, 1.3.99.12 | ACINNAV7_RS22640 | -
dihydroxy-acid dehydratase (2,3-dihydroxy-3-methylbutanoate) | (R)-2,3-Dihydroxy-3-methylbutanoate → 3-methyl-2-oxobutanoate + Water | cytosol | 4.2.1.9 | 903896.3.1182.peg | -
3-methyl-2-oxobutanoate synthase | 3-Carboxy-3-hydroxy-4-methylpentanoate + Coenzyme A + proton ⇌ 3-methyl-2-oxobutanoate + Acetyl-CoA + Water | cytosol | 2.3.3.13, 4.1.3.12 | 903896.3.1710.peg | -
Valine Transaminase | 2-Oxoglutarate + L-valine ⇌ 3-methyl-2-oxobutanoate + L-glutamate | cytosol | 2.6.1.42, 2.6.1.6 | 903896.3.665_18.peg | -
Isoleucine Transaminase | 2-Oxoglutarate + L-isoleucine ⇌ 3-methyl-2-oxopentanoate + L-glutamate | cytosol | 2.6.1.42 | 903896.3.665_18.peg | -
2-oxoisovalerate dehydrogenase (acylating; 3-methyl-2-oxopentanoate) | 3-methyl-2-oxopentanoate + Coenzyme A + Nicotinamide adenine dinucleotide → 2-methylbutanoyl-CoA(4-) + Carbon dioxide + Nicotinamide adenine dinucleotide - reduced | cytosol | 1.2.1.25 | - | -
(S)-2-methylbutanoyl-coa[c]:acceptor 2,3-oxidoreductase | 2-methylbutanoyl-CoA(4-) + Flavin adenine dinucleotide oxidized ⇌ 2-methylcrotonoyl-CoA(4-) + Flavin adenine dinucleotide reduced | cytosol | 1.3.8.1, 1.3.8.7, 1.3.99.12 | ACINNAV7_RS22640 | -
(S)-2-methylbutanoyl-CoA:oxygen 2,3-oxidoreductase | 2 2-methylbutanoyl-CoA(4-) + O2 → 2 2-methylcrotonoyl-CoA(4-) + 2 Water | cytosol | 1.3.8.1 | (ACINNAV7_RS19030 or ACINNAV7_RS11530 or ACINNAV7_RS08370 or ACINNAV7_RS18750 or ACINNAV7_RS08600 or ACINNAV7_RS16820) or (ACINNAV7_RS21230 or ACINNAV7_RS11490 or ACINNAV7_RS21285 or ACINNAV7_RS18105) | -
Leucine Transaminase | 2-Oxoglutarate + L-leucine ⇌ 4-methyl-2-oxopentanoate + L-glutamate | cytosol | 2.6.1.42, 2.6.1.6, 2.6.1.67 | 903896.3.665_18.peg | -
2-oxoisovalerate dehydrogenase (acylating; 4-methyl-2-oxopentaoate) | 4-methyl-2-oxopentanoate + Coenzyme A + Nicotinamide adenine dinucleotide ⇌ Carbon dioxide + Isovaleryl-CoA + Nicotinamide adenine dinucleotide - reduced | cytosol | 1.2.1.25 | - | -
3-Methylbutanoyl-CoA:(acceptor) 2,3-oxidoreductase | Flavin adenine dinucleotide oxidized + Isovaleryl-CoA ⇌ 3-methylbut-2-enoyl-CoA(4-) + Flavin adenine dinucleotide reduced | cytosol | 1.3.8.4 | ACINNAV7_RS21360 | -
Methylcrotonyl-CoA carboxylase | 3-methylbut-2-enoyl-CoA(4-) + ATP + Bicarbonate ⇌ trans-3-methylglutaconyl-CoA(5-) + ADP + proton + hydrogenphosphate | cytosol | 6.4.1.4 | ACINNAV7_RS21345 or (ACINNAV7_RS21355 and unknown gene) | -
(S)-3-Hydroxy-3-methylglutaryl-CoA hydro-lyase | Hydroxymethylglutaryl-CoA ⇌ trans-3-methylglutaconyl-CoA(5-) + Water | cytosol | 4.2.1.18 | ACINNAV7_RS21350 | -
(2R,3S)-3-methylmalate:NAD+ oxidoreductase | D-erythro-3-Methylmalate + Nicotinamide adenine dinucleotide → 2-Oxobutanoate + Carbon dioxide + Nicotinamide adenine dinucleotide - reduced | cytosol | - | 903896.3.1655.peg | -
(S)-2-Aceto-2-hydroxybutanoate pyruvate-lyase (carboxylating) | 2-Oxobutanoate + Hydroxy ethyl Thiamin diphosphate ⇌ (S)-2-Aceto-2-hydroxybutanoate + Thiamine diphosphate | cytosol | 2.2.1.6 | 903896.3.1780_6.peg or 903896.3.1781_7.peg | -
(S)-2-Aceto-2-hydroxybutanoate isomerase | (S)-2-Aceto-2-hydroxybutanoate ⇌ (R)-3-Hydroxy-3-methyl-2-oxopentanoate | cytosol | 1.1.1.86, 5.4.99.3 | ACINNAV7_RS13675 | -
(R)-2,3-Dihydroxy-3-methylpentanoate:NADP+ oxidoreductase | (R)-2,3-Dihydroxy-3-methylpentanoate + Nicotinamide adenine dinucleotide phosphate ⇌ (R)-3-Hydroxy-3-methyl-2-oxopentanoate + proton + Nicotinamide adenine dinucleotide phosphate - reduced | cytosol | 1.1.1.86 | ACINNAV7_RS13675 | -
ketol-acid reductoisomerase (2-Acetolactate) | (S)-2-Aceto-2-hydroxybutanoate + proton + Nicotinamide adenine dinucleotide phosphate - reduced ⇌ (R)-2,3-Dihydroxy-3-methylpentanoate + Nicotinamide adenine dinucleotide phosphate | cytosol | 1.1.1.86 | 903896.3.1782.peg | -
Dihydroxy-acid dehydratase (2,3-dihydroxy-3-methylpentanoate) | (R)-2,3-Dihydroxy-3-methylpentanoate → 3-methyl-2-oxopentanoate + Water | cytosol | 4.2.1.9 | 903896.3.1182.peg | -
pyruvatethiamin diphosphate acetaldehydetransferase | proton + Pyruvate + Thiamine diphosphate → Carbon dioxide + Hydroxy ethyl Thiamin diphosphate | cytosol | 2.2.1.6 | ACINNAV7_RS06280 or (ACINNAV7_RS13665 and ACINNAV7_RS13670) or ACINNAV7_RS09995 | -
2-Acetolactate pyruvate-lyase (carboxylating) | (S)-2-Acetolactate + Thiamine diphosphate ⇌ Hydroxy ethyl Thiamin diphosphate + Pyruvate | cytosol | 2.2.1.6 | 903896.3.1780_6.peg or 903896.3.1781_7.peg | -
Lipoamide synthase | S-Acetyldihydrolipoamide + Thiamine diphosphate → Hydroxy ethyl Thiamin diphosphate + lipoamide | cytosol | 1.2.4.1 | ACINNAV7_RS09995 | -
3-isopropylmalate dehydrogenase (EC 1.1.1.85) | 3-Carboxy-2-hydroxy-4-methylpentanoate + Nicotinamide adenine dinucleotide ⇌ 3-Carboxy-4-methyl-2-oxopentanoate + proton + Nicotinamide adenine dinucleotide - reduced | cytosol | 1.1.1.85 | 903896.3.1655.peg | -
2-Oxo-4-methyl-3-carboxypentanoate decarboxylation | 3-Carboxy-4-methyl-2-oxopentanoate + proton → 4-methyl-2-oxopentanoate + Carbon dioxide | cytosol | 1.1.1.85 | - | -
3-isopropylmalate dehydratase | 3-Carboxy-2-hydroxy-4-methylpentanoate ⇌ 2-Isopropylmaleate + Water | cytosol | 4.2.1.33 | 903896.3.1652_15.peg or 903896.3.1653_16.peg | -
2-isopropylmalate hydratase | 2-Isopropylmaleate + Water ⇌ 3-Carboxy-3-hydroxy-4-methylpentanoate | cytosol | 4.2.1.33 | 903896.3.1652_15.peg or 903896.3.1653_16.peg | -
ketol-acid reductoisomerase (2,3-dihydroxy-3-methylbutanoate) | (R)-2,3-Dihydroxy-3-methylbutanoate + Nicotinamide adenine dinucleotide phosphate ⇌ (S)-2-Acetolactate + proton + Nicotinamide adenine dinucleotide phosphate - reduced | cytosol | 1.1.1.86 | 903896.3.1782.peg | -
(S)-2-Acetolactate isomerase | (S)-2-Acetolactate ⇌ 2-Oxo-3-hydroxyisovalerate | cytosol | 5.4.99.3, 1.1.1.86 | 903896.3.1782.peg | -
ketol-acid reductoisomerase (2,3-dihydroxy-3-methylbutanoate) | (R)-2,3-Dihydroxy-3-methylbutanoate + Nicotinamide adenine dinucleotide phosphate ⇌ 2-Oxo-3-hydroxyisovalerate + proton + Nicotinamide adenine dinucleotide phosphate - reduced | cytosol | 1.1.1.86 | 903896.3.1782.peg | -
2-Methylacetyl-CoA thiolase | 2-methylacetoacetyl-CoA(4-) + Coenzyme A → Acetyl-CoA + Propanoyl-CoA | cytosol | 2.3.1.16 | ACINNAV7_RS23120 or ACINNAV7_RS17665 or ACINNAV7_RS07745 or ACINNAV7_RS12490 or ACINNAV7_RS07790 | -
methylmalonate-semialdehyde dehydrogenase (malonic semialdehyde) | Coenzyme A + 3-oxopropanoate + Nicotinamide adenine dinucleotide → Acetyl-CoA + Carbon dioxide + Nicotinamide adenine dinucleotide - reduced | cytosol | 1.2.1.27 | ACINNAV7_RS11475 or ACINNAV7_RS06475 or ACINNAV7_RS18545 | -
3-oxoacid CoA-transferase (Succinyl-CoA: acetoacetate) | Acetoacetate + Succinyl-CoA → Acetoacetyl-CoA + Succinate | cytosol | 2.8.3.5 | - | -

Genes: ACINNAV7_RS13675, ACINNAV7_RS22640, ACINNAV7_RS22370, ACINNAV7_RS11500, 903896.3.1710.peg, 903896.3.1780_6.peg, 903896.3.1781_7.peg, ACINNAV7_RS06280, ACINNAV7_RS13665, ACINNAV7_RS13670, ACINNAV7_RS09995, ACINNAV7_RS19030, ACINNAV7_RS11530, ACINNAV7_RS08370, ACINNAV7_RS18750, ACINNAV7_RS08600, ACINNAV7_RS16820, ACINNAV7_RS21230, ACINNAV7_RS11490, ACINNAV7_RS21285, ACINNAV7_RS18105, ACINNAV7_RS21360, 903896.3.1782.peg, 903896.3.1182.peg, ACINNAV7_RS11480, ACINNAV7_RS18110, ACINNAV7_RS12495, ACINNAV7_RS07795, ACINNAV7_RS21270, 903896.3.665_18.peg, 903896.3.1655.peg, 903896.3.1652_15.peg, 903896.3.1653_16.peg, ACINNAV7_RS23120, ACINNAV7_RS17665, ACINNAV7_RS07745, ACINNAV7_RS12490, ACINNAV7_RS07790, ACINNAV7_RS21345, ACINNAV7_RS21355, ACINNAV7_RS21350, ACINNAV7_RS06475, ACINNAV7_RS18545, ACINNAV7_RS11475

Subsystem: Valine, leucine, and isoleucine metabolism